Drug metabolism in Homo sapiens (part 1 of 4)
Subsystem of blankName (saracardoso/Metabolic_Models), a genome-scale metabolic model of Homo sapiens. It holds 572 reactions and 55 genes.

1. uptake of 1-OH-midazolam-glucuronide into hepatocytes
   1'-OH-midazolam-glucuronide [extracellular] → 1'-OH-midazolam-glucuronide [cytosol]
   Evidence: PMID 17498391 Closed in the default model.

2. beta oxidation of 3-S-hydroxy-pravastatin-CoA to tatranor-CoA derivative in hepatocytes, mitochondria, EC 1.3.99.-, 4.2.1.17, 1.1.1.211, 2.3.1.16
   2 CoA + 2 FAD + 2 H2O + 2 NAD+ + 3'-S-hydroxy-pravastatin-CoA → 2 acetyl-CoA + 2 FADH2 + 2 H+ + 2 NADH + O2 + 3'-S-hydroxy-pravastatin-tetranor-CoA  (mitochondria)
   Genes: ACADVL or HADHA or HADHB
   Evidence: PMID 1680649

3. 3HPVSTETCOAitm
   3'-S-hydroxy-pravastatin-tetranor-CoA [mitochondria] ⇌ 3'-S-hydroxy-pravastatin-tetranor-CoA [cytosol]

4. 3HPVSTEThc
   H2O + 3'-S-hydroxy-pravastatin-tetranor-CoA → CoA + H+ + 3'-S-hydroxy-pravastatin-tetranor  (cytosol)

5. efflux of 3-S-hydroxy-pravastatin-tetranor into bile
   ATP [cytosol] + H2O [cytosol] + 3'-S-hydroxy-pravastatin-tetranor [cytosol] → ADP [cytosol] + H+ [cytosol] + Pi [cytosol] + 3'-S-hydroxy-pravastatin-tetranor [extracellular]
   Genes: ABCC2 or ABCB11 or ABCG2
   Evidence: PMID 16714062, 17177112 Closed in the default model.

6. exit of 3-S-hydroxy-pravastatin-tetranor into hepatic vein
   3'-S-hydroxy-pravastatin-tetranor [cytosol] ⇌ 3'-S-hydroxy-pravastatin-tetranor [extracellular]
   Evidence: PMID 1680649, 11192473, 9804052, 16714062, 18563955

7. formation of 3-methoxy-acetaminophen in hepatocytes
   SAM + 3-hydroxy-acetaminophen → H+ + SAH + 3-methoxy-acetaminophen  (cytosol)
   Evidence: PMID 6705983, 3936286, 12418493 Closed in the default model.

8. sulphation of 3-methoxy-acetaminophen in hepatocytes
   PAPS + SAH + 3-methoxy-acetaminophen → PAP + SAM + sulphate-conjugate-3-methoxy-acetaminophen  (cytosol)
   Evidence: PMID 1026559, 11215692 Closed in the default model.

9. efflux of sulphate-conjugate-3-methoxy-acetaminophen into hepatic vein
   ATP [cytosol] + H2O [cytosol] + sulphate-conjugate-3-methoxy-acetaminophen [cytosol] → ADP [cytosol] + H+ [cytosol] + Pi [cytosol] + sulphate-conjugate-3-methoxy-acetaminophen [extracellular]
   Evidence: PMID 1026559, 11215692 Closed in the default model.

10. 3MEACMPitr
   3-methoxy-acetaminophen [cytosol] → 3-methoxy-acetaminophen [endoplasmic reticulum] Closed in the default model.

11. glucuronidation of 3-methoxy-acetaminophen in hepatocytes, EC 2.4.1.17
   SAH + UDP-glucuronate + 3-methoxy-acetaminophen → SAM + UDP + glucuronide-conjugate of 3-methoxy-acetaminophen  (endoplasmic reticulum)
   Genes: UGT1A6 or UGT1A9 or UGT1A1
   Evidence: PMID 1026559, 11215692 Closed in the default model.

12. efflux of 3-OH-acetaminophen into hepatic vein
   ATP [cytosol] + H2O [cytosol] + 3-hydroxy-acetaminophen [cytosol] → ADP [cytosol] + H+ [cytosol] + Pi [cytosol] + 3-hydroxy-acetaminophen [extracellular]
   Evidence: PMID 1026559, 11215692 Closed in the default model.

13. oxidation of 3-alpha-iso-pravastatin to 5,6-epoxy-3-alpha-iso-pravastatin in hepatocytes, EC 1.14.13.-
   H+ + NADPH + O2 + 3-alpha-iso-pravastatin → H2O + NADP+ + 5,6-epoxy-3-alpha-iso-pravastatin  (endoplasmic reticulum)
   Genes: CYP3A4
   Evidence: PMID 9929499, 1680649, 9804052, 11192474 Closed in the default model.

14. 56EPPVSitr
   5,6-epoxy-3-alpha-iso-pravastatin [endoplasmic reticulum] → 5,6-epoxy-3-alpha-iso-pravastatin [cytosol] Closed in the default model.

15. efflux of 5,6-epoxy-3-alpha-iso-pravastatin into bile
   ATP [cytosol] + H2O [cytosol] + 5,6-epoxy-3-alpha-iso-pravastatin [cytosol] → ADP [cytosol] + H+ [cytosol] + Pi [cytosol] + 5,6-epoxy-3-alpha-iso-pravastatin [extracellular]
   Genes: ABCC2 or ABCB11 or ABCG2
   Evidence: PMID 16714062, 17177112 Closed in the default model.

16. exit of 5,6-epoxy-3-alpha-iso-pravastatin into hepatic vein
   5,6-epoxy-3-alpha-iso-pravastatin [cytosol] → 5,6-epoxy-3-alpha-iso-pravastatin [extracellular]
   Evidence: PMID 1680649, 11192473, 9804052, 16714062, 18563955 Closed in the default model.

17. exit of 5-hydroxy-fluvastatin-glucuronide into hepatic vein for excretion in urine
   5-hydroxy-fluvastatin-glucuronide [cytosol] → 5-hydroxy-fluvastatin-glucuronide [extracellular]
   Evidence: PMID 8104114, 11368292 Closed in the default model.

18. conversion of 6-beta-carboxy simvastatin lactone to acid form, EC 3.1.1.2
   H2O + 6'-beta-carboxy-simvastatin-lactone form → H+ + 6'-beta-carboxy-simvastatin-acid form  (cytosol)
   Genes: PON3
   Evidence: PMID 1976071, 9321523 Closed in the default model.

19. efflux of 6-beta-carboxy-simvastatin-acid form into bile
   ATP [cytosol] + H2O [cytosol] + 6'-beta-carboxy-simvastatin-acid form [cytosol] → ADP [cytosol] + H+ [cytosol] + Pi [cytosol] + 6'-beta-carboxy-simvastatin-acid form [extracellular] Closed in the default model.

20. uptake of 6-beta-hydroxy-lovastatin by hepatocytes
   6'-beta-hydroxy-lovastatin lactone form [extracellular] ⇌ 6'-beta-hydroxy-lovastatin lactone form [cytosol]
   Evidence: PMID 16714062, 19785645

21. conversion of lactone form of 6-beta-hydroxy-lovastatin to acid form, EC 3.1.1.2
   H2O + 6'-beta-hydroxy-lovastatin lactone form → H+ + 6'-beta-hydroxy-lovastatin-acid form  (cytosol)
   Genes: PON3
   Evidence: PMID 7905377

22. acid catalyzed rearrangement of 6-beta-hydroxy-lovastatin-acid form
   6'-beta-hydroxy-lovastatin-acid form → 3'-hydroxy-iso-delta-4',5'-hydroxy acid form of lovastatin  (cytosol)
   Evidence: PMID 7905377

23. release of 3-hydroxy-iso-delta-4,5-hydroxy acid form of lovastatin into bile
   ATP [cytosol] + H2O [cytosol] + 3'-hydroxy-iso-delta-4',5'-hydroxy acid form of lovastatin [cytosol] → ADP [cytosol] + H+ [cytosol] + Pi [cytosol] + 3'-hydroxy-iso-delta-4',5'-hydroxy acid form of lovastatin [extracellular]
   Genes: ABCB1

24. conversion of 6-beta-hydroxy-methyl simvastatin lactone to acid form, EC 3.1.1.2
   H2O + 6'-beta-hydroxy-methyl-simvastatin-lactone form → H+ + 6'-beta-hydroxy-methyl-simvastatin-acid form  (cytosol)
   Genes: PON3
   Evidence: PMID 1976071, 9321523 Closed in the default model.

25. efflux of 6-beta-hydroxy-methyl-simvastatin-acid into bile
   ATP [cytosol] + H2O [cytosol] + 6'-beta-hydroxy-methyl-simvastatin-acid form [cytosol] → ADP [cytosol] + H+ [cytosol] + Pi [cytosol] + 6'-beta-hydroxy-methyl-simvastatin-acid form [extracellular] Closed in the default model.

26. uptake of 6-exomethylene-lovastatin by hepatocytes
   6'-exomethylene-lovastatin lactone form [extracellular] ⇌ 6'-exomethylene-lovastatin lactone form [cytosol]
   Evidence: PMID 16714062, 19785645

27. conversion of lactone form of 6-exomethylene-lovastatin to acid form, EC 3.1.1.2
   H2O + 6'-exomethylene-lovastatin lactone form → H+ + 6'-exomethylene-lovastatin-acid form  (cytosol)
   Genes: PON3
   Evidence: PMID 9929499, 15772423, 1929403

28. release of 6-exomethylene-lovastatin-acid form into bile
   ATP [cytosol] + H2O [cytosol] + 6'-exomethylene-lovastatin-acid form [cytosol] → ADP [cytosol] + H+ [cytosol] + Pi [cytosol] + 6'-exomethylene-lovastatin-acid form [extracellular]
   Genes: ABCB1

29. exit of 6-hydroxy-fluvastatin-glucuronide into hepatic vein for excretion in urine
   6-hydroxy-fluvastatin-glucuronide [cytosol] → 6-hydroxy-fluvastatin-glucuronide [extracellular]
   Evidence: PMID 8104114, 11368292 Closed in the default model.

30. efflux of 6-hydroxy-fluvastatin into bile for excretion into faeces
   ATP [cytosol] + H2O [cytosol] + 6-hydroxy-fluvastatin [cytosol] → ADP [cytosol] + H+ [cytosol] + Pi [cytosol] + 6-hydroxy-fluvastatin [extracellular] Closed in the default model.

31. oxidation of 3-alpha-iso-pravastatin to 7-hydroxy-3-alpha-iso-pravastatin in hepatocytes, EC 1.14.13.-
   H+ + NADPH + O2 + 3-alpha-iso-pravastatin → H2O + NADP+ + 7-hydroxy-3-alpha-iso-pravastatin  (endoplasmic reticulum)
   Genes: CYP3A4
   Evidence: PMID 9929499, 1680649, 9804052, 11192474 Closed in the default model.

32. 7HPVSitr
   7-hydroxy-3-alpha-iso-pravastatin [endoplasmic reticulum] → 7-hydroxy-3-alpha-iso-pravastatin [cytosol] Closed in the default model.

33. efflux of 7-hydroxy-3-alpha-iso-pravastatin into bile
   ATP [cytosol] + H2O [cytosol] + 7-hydroxy-3-alpha-iso-pravastatin [cytosol] → ADP [cytosol] + H+ [cytosol] + Pi [cytosol] + 7-hydroxy-3-alpha-iso-pravastatin [extracellular]
   Genes: ABCC2 or ABCB11 or ABCG2
   Evidence: PMID 16714062, 17177112 Closed in the default model.

34. exit of 7-hydroxy-3-alpha-iso-pravastatin into hepatic vein
   7-hydroxy-3-alpha-iso-pravastatin [cytosol] → 7-hydroxy-3-alpha-iso-pravastatin [extracellular]
   Evidence: PMID 1680649, 11192473, 9804052, 16714062, 18563955 Closed in the default model.

35. uptake of allopurinol by the enterocytes
   H+ [extracellular] + allopurinol [extracellular] → H+ [cytosol] + allopurinol [cytosol]
   Genes: SLC28A3
   Evidence: PMID 17655371 Closed in the default model.

36. oxidation of allopurinol to oxypurinol in hepatocytes, EC 1.17.3.2, 1.2.3.1
   H2O + O2 + allopurinol → H2O2 + oxypurinol  (cytosol)
   Genes: AOX1 or XDH
   Evidence: PMID 17655371

37. conjugation of oxypurinol to oxypurinol-1-riboside
   oxypurinol + udp-ribose → H+ + UDP + oxypurinol-1-riboside  (cytosol)
   Evidence: PMID 17655371 Closed in the default model.

38. release of oxypurinol-1-riboside into hepatic vein
   oxypurinol-1-riboside [cytosol] → oxypurinol-1-riboside [extracellular]
   Evidence: PMID 17655371 Closed in the default model.

39. conjugation of oxypurinol to oxypurinol-7-riboside
   oxypurinol + udp-ribose → H+ + UDP + oxypurinol-7-riboside  (cytosol)
   Evidence: PMID 17655371 Closed in the default model.

40. release of oxypurinol-7-riboside into hepatic vein
   oxypurinol-7-riboside [cytosol] → oxypurinol-7-riboside [extracellular]
   Evidence: PMID 17655371 Closed in the default model.

41. release of oxypurinol into portal blood
   H+ [cytosol] + oxypurinol [cytosol] ⇌ H+ [extracellular] + oxypurinol [extracellular]
   Evidence: PMID 17655371

42. uptake of oxypurinol by hepatocytes
   oxypurinol [extracellular] → oxypurinol [cytosol]
   Genes: SLC22A7
   Evidence: PMID 17655371 Closed in the default model.

43. uptake of allopurinol by the hepatocytes
   allopurinol [extracellular] ⇌ allopurinol [cytosol]
   Genes: SLC22A7
   Evidence: PMID 17655371

44. uptake of allopurinol by the enterocytes
   Na+ [extracellular] + allopurinol [extracellular] → Na+ [cytosol] + allopurinol [cytosol]
   Genes: SLC28A2 or SLC28A1 or SLC28A3
   Evidence: PMID 14625347, 17722647 Closed in the default model.

45. efflux of AM1Ac-cyclosporine into hepatic vein
   AM1Ac (cyclosporine) [cytosol] → AM1Ac (cyclosporine) [extracellular]
   Evidence: PMID 1788988, 8361996, 8595701, 3276417 Closed in the default model.

46. efflux of AM1c-glucuronide into bile
   ATP [cytosol] + H2O [cytosol] + AM1c-glucuronide (cyclosporine) [cytosol] → ADP [cytosol] + H+ [cytosol] + Pi [cytosol] + AM1c-glucuronide (cyclosporine) [extracellular]
   Evidence: PMID 8361996, 8595701, 3276417, 1788988 Closed in the default model.

47. release of S-carboxy ibuprofen glucuronide into hepatic vein
   S-carboxy ibuprofen glucuronide [cytosol] → S-carboxy ibuprofen glucuronide [extracellular]
   Evidence: PMID 9515184 Closed in the default model.

48. de-lactonization of cerivastatin-M31 to cerivastatin-M23 in hepatocytes
   H+ + H2O + SAH + cerivastatin-M31 → SAM + cerivastatin-M23  (cytosol)
   Evidence: PMID 9172950, 11950779, 15801541 Closed in the default model.

49. efflux of cerivastatin-M23 into bile
   ATP [cytosol] + H2O [cytosol] + cerivastatin-M23 [cytosol] → ADP [cytosol] + H+ [cytosol] + Pi [cytosol] + cerivastatin-M23 [extracellular]
   Genes: ABCG2 Closed in the default model.

50. exit of cerivastatin-M23 into hepatic vein
   cerivastatin-M23 [cytosol] → cerivastatin-M23 [extracellular]
   Evidence: PMID 10976657 Closed in the default model.

51. exit of deoxy-fluvastatin-dinor into hepatic vein for excretion in urine
   deoxy-fluvastatin-dinor [cytosol] → deoxy-fluvastatin-dinor [extracellular]
   Evidence: PMID 8104114, 11368292 Closed in the default model.

52. efflux of N-desisopropyl-fluvastatin into bile for excretion into faeces
   ATP [cytosol] + H2O [cytosol] + N-desisopropyl-fluvastatin [cytosol] → ADP [cytosol] + H+ [cytosol] + Pi [cytosol] + N-desisopropyl-fluvastatin [extracellular] Closed in the default model.

53. efflux of 31-O-Desmethyl,19-Hydroxy,37, 39-Epoxy-tacrolimus into bile
   ATP [cytosol] + H2O [cytosol] + 31-O-Desmethyl,19-Hydroxy,37, 39-Epoxy-tacrolimus [cytosol] → ADP [cytosol] + H+ [cytosol] + Pi [cytosol] + 31-O-Desmethyl,19-Hydroxy,37, 39-Epoxy-tacrolimus [extracellular]
   Evidence: PMID 10348790, 17965516, 12190331, 7534100 Closed in the default model.

54. exit of 31-O-Desmethyl,19-Hydroxy,37, 39-Epoxy-tacrolimus into hepatic vein
   31-O-Desmethyl,19-Hydroxy,37, 39-Epoxy-tacrolimus [cytosol] → 31-O-Desmethyl,19-Hydroxy,37, 39-Epoxy-tacrolimus [extracellular]
   Evidence: PMID 10348790, 17965516, 12190331, 7534100 Closed in the default model.

55. exit of des-isopropyl-dihydro-fluvastatin-tetranor-glucuronide into hepatic vein for excretion in urine
   des-isopropyl-dihydro-fluvastatin-tetranor-glucuronide [cytosol] → des-isopropyl-dihydro-fluvastatin-tetranor-glucuronide [extracellular]
   Evidence: PMID 8104114, 11368292 Closed in the default model.

56. exit of des-isopropyl-dihydro-fluvastatin-tetranor into hepatic vein for excretion in urine
   des-isopropyl-dihydro-fluvastatin-tetranor [cytosol] → des-isopropyl-dihydro-fluvastatin-tetranor [extracellular]
   Evidence: PMID 8104114, 11368292 Closed in the default model.

57. efflux of glucuronide-conjugate of 3-methoxy-acetaminophen into hepatic vein
   ATP [cytosol] + H2O [cytosol] + glucuronide-conjugate of 3-methoxy-acetaminophen [cytosol] → ADP [cytosol] + H+ [cytosol] + Pi [cytosol] + glucuronide-conjugate of 3-methoxy-acetaminophen [extracellular]
   Evidence: PMID 1026559, 11215692 Closed in the default model.

58. efflux of glucuronide-thiomethyl-acetaminophen conjugate into hepatic vein
   ATP [cytosol] + H2O [cytosol] + glucuronide-thiomethyl-acetaminophen conjugate [cytosol] → ADP [cytosol] + H+ [cytosol] + Pi [cytosol] + glucuronide-thiomethyl-acetaminophen conjugate [extracellular]
   Evidence: PMID 1026559, 11215692 Closed in the default model.

59. uptake of ibuprofen-R into hepatocytes
   urate [cytosol] + ibuprofen-R [extracellular] → urate [extracellular] + ibuprofen-R [cytosol]
   Evidence: PMID 9918568, 21389119, 10462545, 18309312, 12883891 Closed in the default model.

60. thioesterification of ibuprofen_R in hepatocytes, EC 6.2.1.3
   ATP + CoA + ibuprofen-R → AMP + PPi + ibuprofen-CoA-R form  (cytosol)
   Genes: ACSL1
   Evidence: PMID 10725307, 1859831, 8381432, 18988084 Closed in the default model.

61. chiral conversion of R to S form of iburpofen in hepatocytes, EC 5.1.99.4
   ibuprofen-CoA-R form → ibuprofen-CoA-S form  (cytosol)
   Genes: AMACR
   Evidence: PMID 8381432, 19949916 Closed in the default model.

62. hydrolysis of ibuprofen-CoA in hepatocytes, EC 3.1.2.2, 3.1.2.27, 3.1.2.-
   H2O + ibuprofen-CoA-S form → CoA + H+ + ibuprofen-S  (cytosol)
   Genes: ACOT8 or ACOT2 or ACOT11 or ACOT4
   Evidence: PMID 9299485 Closed in the default model.

63. biliary excretion of ibuprofen from hepatocytes
   ATP [cytosol] + H2O [cytosol] + ibuprofen-S [cytosol] → ADP [cytosol] + H+ [cytosol] + Pi [cytosol] + ibuprofen-S [extracellular]
   Evidence: PMID 20032540 Closed in the default model.

64. uptake of ibuprofen-S into hepatocytes
   urate [cytosol] + ibuprofen-S [extracellular] → urate [extracellular] + ibuprofen-S [cytosol]
   Evidence: PMID 9918568, 21389119, 10462545, 18309312, 12883891 Closed in the default model.

65. IBUP_Sitr
   ibuprofen-S [cytosol] → ibuprofen-S [endoplasmic reticulum] Closed in the default model.

66. glucuronidation of ibuprofen in hepatocytes, EC 2.4.1.17
   UDP-glucuronate + ibuprofen-S → UDP + ibuprofen acyl glucuronide  (endoplasmic reticulum)
   Genes: UGT2B7 or UGT1A9 or UGT1A3
   Evidence: PMID 21862693, 11154740, 10836148, 20926620 Closed in the default model.

67. IBUPGLUCitr
   ibuprofen acyl glucuronide [endoplasmic reticulum] → ibuprofen acyl glucuronide [cytosol] Closed in the default model.

68. release of iboprofen acyl glucuronides into the portal blood
   ATP [cytosol] + H2O [cytosol] + ibuprofen acyl glucuronide [cytosol] → ADP [cytosol] + H+ [cytosol] + Pi [cytosol] + ibuprofen acyl glucuronide [extracellular]
   Evidence: PMID 19889793 Closed in the default model.

69. uptake of ibuprofen acyl glucuronide into hepatocytes
   ibuprofen acyl glucuronide [extracellular] → ibuprofen acyl glucuronide [cytosol] Closed in the default model.

70. oxidation of S-ibuprofen to 1-hydroxy ibuprofen, EC 1.14.13.-
   H+ + NADPH + O2 + ibuprofen-S → H2O + NADP+ + 1-hydroxy S-ibuprofen  (endoplasmic reticulum)
   Genes: CYP2C9
   Evidence: PMID 12296989 Closed in the default model.

71. glucuronidation of 1-hydroxy ibuprofen, EC 2.4.1.17
   UDP-glucuronate + 1-hydroxy S-ibuprofen → UDP + 1-hydroxy S-ibuprofen-glucuronide  (endoplasmic reticulum)
   Genes: UGT2B7 or UGT1A9 or UGT1A3
   Evidence: PMID 9515184 Closed in the default model.

72. 1HIBUPGLUitr
   1-hydroxy S-ibuprofen-glucuronide [endoplasmic reticulum] → 1-hydroxy S-ibuprofen-glucuronide [cytosol] Closed in the default model.

73. release of 1-hydroxy S-ibuprofen-glucuronide into hepatic vein
   1-hydroxy S-ibuprofen-glucuronide [cytosol] → 1-hydroxy S-ibuprofen-glucuronide [extracellular]
   Evidence: PMID 9515184 Closed in the default model.

74. 1HIBUP_Sitr
   1-hydroxy S-ibuprofen [endoplasmic reticulum] → 1-hydroxy S-ibuprofen [cytosol] Closed in the default model.

75. release of 1-hydroxy-ibuprofen into hepatic vein
   1-hydroxy S-ibuprofen [cytosol] → 1-hydroxy S-ibuprofen [extracellular]
   Evidence: PMID 9515184 Closed in the default model.

76. oxidation of S-ibuprofen to 2-hydroxy-ibuprofen in heaptocytes, EC 1.14.13.-, 1.14.14.1
   H+ + NADPH + O2 + ibuprofen-S → H2O + NADP+ + 2-hydroxy-S-ibuprofen  (endoplasmic reticulum)
   Genes: CYP2C9 or CYP2C8 or CYP3A4 or CYP2C19
   Evidence: PMID 9296349, 12296989, 18787056 Closed in the default model.

77. glucuronidation of S-2-hydroxy ibuprofen, EC 2.4.1.17
   UDP-glucuronate + 2-hydroxy-S-ibuprofen → UDP + 2-hydroxy S-ibuprofen-glucuronide  (endoplasmic reticulum)
   Genes: UGT2B7 or UGT1A9 or UGT1A3
   Evidence: PMID 9515184 Closed in the default model.

78. 2HIBUPGLUC_Sitr
   2-hydroxy S-ibuprofen-glucuronide [endoplasmic reticulum] → 2-hydroxy S-ibuprofen-glucuronide [cytosol] Closed in the default model.

79. release of 2-hydroxy S-ibuprofen-glucuronide into hepatic vein
   2-hydroxy S-ibuprofen-glucuronide [cytosol] → 2-hydroxy S-ibuprofen-glucuronide [extracellular]
   Evidence: PMID 9515184 Closed in the default model.

80. 2HIBUP_Sitr
   2-hydroxy-S-ibuprofen [endoplasmic reticulum] → 2-hydroxy-S-ibuprofen [cytosol] Closed in the default model.

81. release of S-2-hydroxy-ibuprofen into hepatic vein
   2-hydroxy-S-ibuprofen [cytosol] → 2-hydroxy-S-ibuprofen [extracellular]
   Evidence: PMID 9515184 Closed in the default model.

82. oxidation of S-ibuprofen to 3-hydroxy-ibuprofen in heaptocytes, EC 1.14.13.-, 1.14.14.1
   H+ + NADPH + O2 + ibuprofen-S → H2O + NADP+ + 3-hydroxy S-ibuprofen  (endoplasmic reticulum)
   Genes: CYP2C9 or CYP2C8 or CYP3A4 or CYP2C19
   Evidence: PMID 9296349, 18787056 Closed in the default model.

83. glucuronidation of S-3-hydroxy ibuprofen, EC 2.4.1.17
   UDP-glucuronate + 3-hydroxy S-ibuprofen → UDP + 3-hydroxy S-ibuprofen-glucuronide  (endoplasmic reticulum)
   Genes: UGT2B7 or UGT1A9 or UGT1A3
   Evidence: PMID 9515184 Closed in the default model.

84. 3HIBUPGLUC_Sitr
   3-hydroxy S-ibuprofen-glucuronide [endoplasmic reticulum] → 3-hydroxy S-ibuprofen-glucuronide [cytosol] Closed in the default model.

85. release of 3-hydroxy S-ibuprofen-glucuronide into hepatic vein
   3-hydroxy S-ibuprofen-glucuronide [cytosol] → 3-hydroxy S-ibuprofen-glucuronide [extracellular]
   Evidence: PMID 9515184 Closed in the default model.

86. 3HIBUP_Sitr
   3-hydroxy S-ibuprofen [endoplasmic reticulum] → 3-hydroxy S-ibuprofen [cytosol] Closed in the default model.

87. release of S-3-hydroxy-ibuprofen into hepatic vein
   3-hydroxy S-ibuprofen [cytosol] → 3-hydroxy S-ibuprofen [extracellular]
   Evidence: PMID 9515184 Closed in the default model.

88. oxidation of S-3-hydroxy ibuprofen to S-carboxy ibuprofen, EC 1.14.13.-
   O2 + 3-hydroxy S-ibuprofen → H+ + H2O + S-carboxy ibuprofen  (cytosol)
   Genes: CYP2C9
   Evidence: PMID 9515184, 12296989, 9296349 Closed in the default model.

89. release of S-carboxy ibuprofen into hepatic vein
   S-carboxy ibuprofen [cytosol] → S-carboxy ibuprofen [extracellular]
   Evidence: PMID 9515184 Closed in the default model.

90. CARIBUP_Sitr
   S-carboxy ibuprofen [cytosol] → S-carboxy ibuprofen [endoplasmic reticulum] Closed in the default model.

91. glucuronidation of S-carboxy ibuprofen, EC 2.4.1.17
   UDP-glucuronate + S-carboxy ibuprofen → UDP + S-carboxy ibuprofen glucuronide  (endoplasmic reticulum)
   Genes: UGT2B7 or UGT1A9 or UGT1A3
   Evidence: PMID 9515184 Closed in the default model.

92. passive diffusion of ibuprofen_S
   ibuprofen-S [extracellular] → ibuprofen-S [cytosol]
   Evidence: PMID 20726987 Closed in the default model.

93. taurine conjugation of S-ibuprofen
   taurine + ibuprofen-CoA-S form → CoA + H+ + taurine conjugate of S-ibuprofen  (cytosol) Closed in the default model.

94. release of taurine conjugate of S-ibuprofen into hepatic vein
   taurine conjugate of S-ibuprofen [cytosol] → taurine conjugate of S-ibuprofen [extracellular]
   Evidence: PMID 9515184 Closed in the default model.

95. IBUP_Ritr
   ibuprofen-R [cytosol] → ibuprofen-R [endoplasmic reticulum] Closed in the default model.

96. oxidation of R-ibuprofen to 2-hydroxy-ibuprofen in heaptocytes, EC 1.14.13.-, 1.14.14.1
   H+ + NADPH + O2 + ibuprofen-R → H2O + NADP+ + 2-hydroxy-R-ibuprofen  (endoplasmic reticulum)
   Genes: CYP2C9 or CYP2C8 or CYP3A4 or CYP2C19
   Evidence: PMID 9296349, 18787056 Closed in the default model.

97. 2HIBUP_Ritr
   2-hydroxy-R-ibuprofen [endoplasmic reticulum] → 2-hydroxy-R-ibuprofen [cytosol] Closed in the default model.

98. release of R-2-hydroxy-ibuprofen into hepatic vein
   2-hydroxy-R-ibuprofen [cytosol] → 2-hydroxy-R-ibuprofen [extracellular]
   Evidence: PMID 9515184 Closed in the default model.

99. oxidation of R-ibuprofen to 3-hydroxy-ibuprofen in heaptocytes, EC 1.14.13.-, 1.14.14.1
   H+ + NADPH + O2 + ibuprofen-R → H2O + NADP+ + 3-hydroxy R-ibuprofen  (endoplasmic reticulum)
   Genes: CYP2C9 or CYP2C8 or CYP3A4 or CYP2C19
   Evidence: PMID 9296349, 18787056 Closed in the default model.

100. 3HIBUP_Ritr
   3-hydroxy R-ibuprofen [endoplasmic reticulum] → 3-hydroxy R-ibuprofen [cytosol] Closed in the default model.

101. release of R-3-hydroxy-ibuprofen into hepatic vein
   3-hydroxy R-ibuprofen [cytosol] → 3-hydroxy R-ibuprofen [extracellular]
   Evidence: PMID 9515184 Closed in the default model.

102. oxidation of R-3-hydroxy ibuprofen to R-carboxy ibuprofen, EC 1.14.13.-
   O2 + 3-hydroxy R-ibuprofen → H+ + H2O + R-carboxy ibuprofen  (cytosol)
   Genes: CYP2C9
   Evidence: PMID 9515184, 12296989, 9296349 Closed in the default model.

103. release of R-carboxy ibuprofen into hepatic vein
   R-carboxy ibuprofen [cytosol] → R-carboxy ibuprofen [extracellular]
   Evidence: PMID 9515184 Closed in the default model.

104. passive diffusion of ibuprofen_R
   ibuprofen-R [extracellular] → ibuprofen-R [cytosol]
   Evidence: PMID 20726987 Closed in the default model.

105. uptake of Losartan-E3174 into hepatocytes via diffusion
   Losartan-E3174/ losartan-M6 [extracellular] → Losartan-E3174/ losartan-M6 [cytosol]
   Evidence: PMID 16029066 Closed in the default model.

106. efflux of Losartan-N1-glucuronide into hepatic vein
   Losartan-N1-glucuronide [cytosol] → Losartan-N1-glucuronide [extracellular]
   Evidence: PMID 9918907, 16029066, 9518174, 1352222 Closed in the default model.

107. efflux of Losartan-M1 into hepatic vein
   Losartan-M1 [cytosol] → Losartan-M1 [extracellular]
   Evidence: PMID 9918907, 16029066, 9518174, 1352222 Closed in the default model.

108. efflux of Losartan-M2 into hepatic vein
   Losartan-M2 [cytosol] → Losartan-M2 [extracellular]
   Evidence: PMID 9918907, 16029066, 9518174, 1352222 Closed in the default model.

109. efflux of Losartan-M4 (glucuronide derivative) into hepatic vein
   Losartan-M4 (glucuronide derivative) [cytosol] → Losartan-M4 (glucuronide derivative) [extracellular]
   Evidence: PMID 9918907, 16029066, 9518174, 1352222 Closed in the default model.

110. efflux of Losartan-M5 into hepatic vein
   Losartan-M5 [cytosol] → Losartan-M5 [extracellular]
   Evidence: PMID 9918907, 16029066, 9518174, 1352222 Closed in the default model.

111. uptake of Losartan-N2-glucuronide / Losartan-M7 into hepatocytes via diffusion
   Losartan-N2-glucuronide / Losartan-M7 [extracellular] → Losartan-N2-glucuronide / Losartan-M7 [cytosol]
   Evidence: PMID 16029066 Closed in the default model.

112. efflux of N-desmethyl-rosuvastatin into bile
   ATP [cytosol] + H2O [cytosol] + N-desmethyl-rosuvastatin [cytosol] → ADP [cytosol] + H+ [cytosol] + Pi [cytosol] + N-desmethyl-rosuvastatin [extracellular]
   Genes: ABCG2 Closed in the default model.

113. oxidation of nifepine to nitropyridine metabolite in hepatocytes
   NADP+ + nifedipine → H+ + NADPH + Nitropyridine metabolite of nifedipine  (cytosol)
   Evidence: PMID 3203042, 12814972, 3609112
   MetaNetX MNXR159779 Closed in the default model.

114. exit of nitropyridine metabolite of nifedipine into portal vein
   Nitropyridine metabolite of nifedipine [cytosol] → Nitropyridine metabolite of nifedipine [extracellular]
   Evidence: PMID 3203042 Closed in the default model.

115. NFDNPYitr
   Nitropyridine metabolite of nifedipine [cytosol] → Nitropyridine metabolite of nifedipine [endoplasmic reticulum] Closed in the default model.

116. demethylation of nitropyridine metabolite of nifedipine in hepatocytes
   SAH + Nitropyridine metabolite of nifedipine → SAM + acid metabolite of nifedipine  (endoplasmic reticulum)
   Evidence: PMID 3203042, 12814972, 3609112 Closed in the default model.

117. oxidation of acid metabolite of nifedipine in hepatocytes, EC 1.14.13.-, 1.14.14.1
   H+ + NADPH + O2 + acid metabolite of nifedipine → H2O + NADP+ + hydroxy metabolite of nifedipine  (endoplasmic reticulum)
   Genes: CYP3A5 or CYP3A4
   Evidence: PMID 3203042, 12814972, 3609112 Closed in the default model.

118. NFDOHitr
   hydroxy metabolite of nifedipine [endoplasmic reticulum] → hydroxy metabolite of nifedipine [cytosol] Closed in the default model.

119. lactonization of hydroxy metabolite of nifedipine in hepatocytes
   H+ + hydroxy metabolite of nifedipine → H2O + lactone form of nifedipine  (cytosol)
   Evidence: PMID 3203042, 12814972, 3609112 Closed in the default model.

120. exit of lactone form of nifedipine into portal vein
   lactone form of nifedipine [cytosol] → lactone form of nifedipine [extracellular]
   Evidence: PMID 3203042 Closed in the default model.

121. exit of hydroxy metabolite of nifedipine into portal vein
   hydroxy metabolite of nifedipine [cytosol] → hydroxy metabolite of nifedipine [extracellular]
   Evidence: PMID 3203042 Closed in the default model.

122. NFDACitr
   acid metabolite of nifedipine [endoplasmic reticulum] → acid metabolite of nifedipine [cytosol] Closed in the default model.

123. exit of acid metabolite of nifedipine into portal vein
   acid metabolite of nifedipine [cytosol] → acid metabolite of nifedipine [extracellular]
   Evidence: PMID 3203042 Closed in the default model.

124. efflux of pitavastatin-M3 into bile
   ATP [cytosol] + H2O [cytosol] + pitavastatin-M3 [cytosol] → ADP [cytosol] + H+ [cytosol] + Pi [cytosol] + pitavastatin-M3 [extracellular]
   Genes: ABCG2 Closed in the default model.

125. efflux of rosuvastatin-5S-lactone into bile
   ATP [cytosol] + H2O [cytosol] + rosuvastatin-5S-lactone [cytosol] → ADP [cytosol] + H+ [cytosol] + Pi [cytosol] + rosuvastatin-5S-lactone [extracellular]
   Genes: ABCG2 Closed in the default model.

126. conversion of lactone to open acid form of rosuvastatin, EC 3.1.1.81
   2 H2O + rosuvastatin-5S-lactone → 2 H+ + rosuvastatin  (cytosol)
   Genes: PON3
   Evidence: PMID 14693307, 11256847, 22108655, 11950779, 15801541 Closed in the default model.

127. efflux of rosuvastatin by BCRP from the enterocytes into lumen
   ATP [cytosol] + H2O [cytosol] + rosuvastatin [cytosol] → ADP [cytosol] + H+ [cytosol] + Pi [cytosol] + rosuvastatin [extracellular]
   Genes: ABCG2 Closed in the default model.

128. uptake of rosuvastatin by enterocytes
   HCO3- [cytosol] + rosuvastatin [extracellular] → HCO3- [extracellular] + rosuvastatin [cytosol]
   Genes: SLCO1A2 or SLCO2B1 Closed in the default model.

129. exit of rosuvastatin into hepatic vein
   rosuvastatin [cytosol] → rosuvastatin [extracellular]
   Evidence: PMID 11256847, 14693307 Closed in the default model.

130. RSVitr
   rosuvastatin [cytosol] → rosuvastatin [endoplasmic reticulum] Closed in the default model.

131. demethylation of rosuvastatin in hepatocytes, EC 1.14.13.-
   H+ + NADPH + O2 + 2 SAH + rosuvastatin → H2O2 + NADP+ + 2 SAM + N-desmethyl-rosuvastatin  (endoplasmic reticulum)
   Genes: CYP2C9 or CYP2C19
   Evidence: PMID 14693307, 11256847, 22108655 Closed in the default model.

132. glucuronidation of rosuvastatin in hepatocytes
   2 UDP-glucuronate + rosuvastatin → 2 UDP + rosuvastatin-glucuronide  (endoplasmic reticulum)
   Evidence: PMID 14693307, 11256847, 22108655 Closed in the default model.

133. spontaneous conversion to rosuvastatin-5S-lactone in hepatocytes
   rosuvastatin-glucuronide → 2 glucuronate + rosuvastatin-5S-lactone  (endoplasmic reticulum)
   Evidence: PMID 14693307, 11256847, 22108655, 11950779, 15801541 Closed in the default model.

134. beta-glucuronidase of rosuvastatin-glucuronide in hepatocytes
   2 H2O + rosuvastatin-glucuronide → 2 glucuronate + 2 H+ + rosuvastatin  (endoplasmic reticulum)
   Evidence: PMID 14693307, 11256847, 22108655, 11950779, 15801541 Closed in the default model.

135. efflux of thiomethyl-sulphoxide-acetaminophen-glucuronide into hepatic vein
   ATP [cytosol] + H2O [cytosol] + thiomethyl-sulphoxide-acetaminophen-glucuronide [cytosol] → ADP [cytosol] + H+ [cytosol] + Pi [cytosol] + thiomethyl-sulphoxide-acetaminophen-glucuronide [extracellular]
   Evidence: PMID 1026559, 11215692 Closed in the default model.

136. 3HPVSCOAitm
   3'-S-hydroxy-pravastatin-CoA [mitochondria] ⇌ 3'-S-hydroxy-pravastatin-CoA [cytosol]

137. 3HPVSCOAitx
   3'-S-hydroxy-pravastatin-CoA [cytosol] → 3'-S-hydroxy-pravastatin-CoA [peroxisome] Closed in the default model.

138. beta oxidation of 3-S-hydroxy-pravastatin-CoA to tetranor-CoA in hepatocytes, peroxisomes, EC 1.3.3.6, 4.2.1.17, 1.1.1.35, 2.3.1.16
   2 CoA + 2 H2O + 2 NAD+ + O2 + 3'-S-hydroxy-pravastatin-CoA → 2 acetyl-CoA + 2 H+ + 2 H2O2 + 2 NADH + 3'-S-hydroxy-pravastatin-tetranor-CoA  (peroxisome)
   Genes: ACAA1 or EHHADH or HSD17B4 or ACOX1
   Evidence: PMID 1680649 Closed in the default model.

139. 3HPVSTETCOAitx
   3'-S-hydroxy-pravastatin-tetranor-CoA [peroxisome] → 3'-S-hydroxy-pravastatin-tetranor-CoA [cytosol] Closed in the default model.

140. 3ISPVSitr
   3-alpha-iso-pravastatin [endoplasmic reticulum] → 3-alpha-iso-pravastatin [cytosol] Closed in the default model.

141. efflux of 3-alpha-iso-pravastatin into bile
   ATP [cytosol] + H2O [cytosol] + 3-alpha-iso-pravastatin [cytosol] → ADP [cytosol] + H+ [cytosol] + Pi [cytosol] + 3-alpha-iso-pravastatin [extracellular]
   Genes: ABCC2 or ABCB11 or ABCG2
   Evidence: PMID 16714062, 17177112 Closed in the default model.

142. uptake of 3-alpha-iso-pravastatin by hepatocytes
   HCO3- [cytosol] + 3-alpha-iso-pravastatin [extracellular] → HCO3- [extracellular] + 3-alpha-iso-pravastatin [cytosol]
   Genes: SLCO1B1 or SLCO2B1
   Evidence: PMID 17177112 Closed in the default model.

143. 3-alpha-iso-pravastatin exit into portal blood
   3-alpha-iso-pravastatin [cytosol] → 3-alpha-iso-pravastatin [extracellular]
   Evidence: PMID 11192473 Closed in the default model.

144. 3OHACMPitr
   3-hydroxy-acetaminophen [cytosol] → 3-hydroxy-acetaminophen [endoplasmic reticulum] Closed in the default model.

145. 5OHFVSGLUitr
   5-hydroxy-fluvastatin-glucuronide [cytosol] → 5-hydroxy-fluvastatin-glucuronide [endoplasmic reticulum] Closed in the default model.